Model Exported from COBRA Toolbox (emilpaulitz/PCM): transport
Organism: Arabidopsis thaliana
113 reactions and 1 gene.

1. t_CLT
   gamma-L-Glutamyl-L-cysteine [chloroplast] -> gamma-L-Glutamyl-L-cysteine [cytosol]

2. glycolate transporter
   Glycolate [chloroplast] <-> Glycolate [cytosol] + photorespiration exchange constraint [chloroplast]

3. glycerate transporter
   Glycerate [chloroplast] <-> D-glycerate [cytosol] + photorespiration exchange constraint [chloroplast]

4. t_MEX
   Maltose [chloroplast] -> Maltose [cytosol]

5. t_PPT
   Orthophosphate [chloroplast] + Phosphoenolpyruvate [cytosol] <-> Orthophosphate [cytosol] + Phosphoenolpyruvate [chloroplast]

6. t_XPT_E4P
   Orthophosphate [chloroplast] + D-Erythrose 4-phosphate [cytosol] -> Orthophosphate [cytosol] + Erythrose 4-phosphate [chloroplast]

7. t_XPT_R5P
   Orthophosphate [chloroplast] + D-Ribulose 5-phosphate [cytosol] -> Orthophosphate [cytosol] + Ribulose 5-phosphate [chloroplast]

8. t_XPT_X5P
   Orthophosphate [chloroplast] + D-Xylulose 5-phosphate [cytosol] -> Orthophosphate [cytosol] + Xylulose 5-phosphate [chloroplast]

9. t_pGlcT
   Glucose [chloroplast] -> Glucose [cytosol]

10. AC diffusion
   Acetate [cytosol] <-> Acetate [chloroplast]

11. Brittle1 protein transporter
   Adenosine 5-monophosphate [chloroplast] -> Adenosine 5-monophosphate [cytosol]

12. NAD transporter
   Adenosine 5-monophosphate [chloroplast] + NAD+ [cytosol] <-> NAD+ [chloroplast] + Adenosine 5-monophosphate [cytosol]

13. Brittle1 protein transporter
   Adenosine 5-diphosphate [chloroplast] -> Adenosine 5-diphosphate [cytosol]

14. t_NTT
   Adenosine 5-triphosphate [cytosol] + Adenosine 5-diphosphate [chloroplast] <-> Adenosine 5-triphosphate [chloroplast] + Adenosine 5-diphosphate [cytosol]

15. Brittle1 protein transporter
   Adenosine 5-triphosphate [chloroplast] -> Adenosine 5-triphosphate [cytosol]

16. Import Pi
   3 Adenosine 5-triphosphate [cytosol] + 3 H2O, water [cytosol] -> 3 Adenosine 5-diphosphate [cytosol] + Orthophosphate [chloroplast] + 2 Orthophosphate [cytosol] + 3 H+, proton [chloroplast]

17. NAD transporter
   Adenosine 5-diphosphate [chloroplast] + NAD+ [cytosol] <-> NAD+ [chloroplast] + Adenosine 5-diphosphate [cytosol]

18. transport, PC
   H+, proton [cytosol] <-> H+, proton [chloroplast]

19. Tr_Pyr_H_hc
   H+, proton [cytosol] + Pyruvate [cytosol] <-> Pyruvate [chloroplast] + H+, proton [chloroplast]

20. Tr_Pyr_Mal_hc
   Pyruvate [chloroplast] + Malate [cytosol] <-> Malate [chloroplast] + Pyruvate [cytosol]

21. t_DiT1
   alpha-Ketoglutarate, 2-Oxoglutarate [cytosol] + Malate [chloroplast] -> alpha-Ketoglutarate, 2-Oxoglutarate [chloroplast] + Malate [cytosol]

22. t_DiT2
   Glutamate [chloroplast] + Malate [cytosol] -> Glutamate [cytosol] + Malate [chloroplast]

23. Glu importer
   Glutamate [cytosol] -> Glutamate [chloroplast]

24. t_DiT1b
   Oxaloacetate [cytosol] + Malate [chloroplast] -> Oxaloacetate [chloroplast] + Malate [cytosol]

25. Nucleotide transporter
   Adenosine 5-triphosphate [cytosol] + Adenosine 5-diphosphate [chloroplast] + Orthophosphate [chloroplast] -> Adenosine 5-triphosphate [chloroplast] + Adenosine 5-diphosphate [cytosol] + Orthophosphate [cytosol]

26. transport, CAs
   N-Carbamoyl-L-aspartate [chloroplast] <-> N-Carbamoyl-L-aspartate [cytosol] + Pyrimidine (precursor) ex-/import pseudo metabolite [chloroplast]

27. transport, Uracil
   H+, proton [cytosol] + Uracil [cytosol] + Pyrimidine (precursor) ex-/import pseudo metabolite [chloroplast] -> H+, proton [chloroplast] + Uracil [chloroplast]

28. transport, CMP
   Cytidine 5-monophosphate [chloroplast] <-> Cytidine 5-monophosphate [cytosol]

29. CO2 diffusion
   CO2, carbon dioxide [cytosol] <-> CO2, carbon dioxide [chloroplast]

30. transport, Coenzyme-A
   CoA [cytosol] <-> CoA [chloroplast]

31. transport, CTP
   Cytidine triphosphate [cytosol] <-> Cytidine triphosphate [chloroplast]

32. Fum exporter
   Fumarate [chloroplast] -> Fumarate [cytosol]

33. transport, GDP
   Guanosine diphosphate [cytosol] <-> Guanosine diphosphate [chloroplast]

34. G6P exporter
   Orthophosphate [chloroplast] + beta-D-glucose 6-phosphate [cytosol] -> Orthophosphate [cytosol] + beta-D-glucose 6-phosphate [chloroplast]

35. transport, GTP
   Guanosine triphosphate [cytosol] <-> Guanosine triphosphate [chloroplast]

36. H2O diffusion
   H2O, water [cytosol] <-> H2O, water [chloroplast]

37. H2S diffusion
   Hydrosulfide [cytosol] <-> Hydrosulfide [chloroplast]

38. H-Cys exporter
   Homocysteine [chloroplast] -> Homocysteine [cytosol]

39. transport, MOB
   3-Methyl-2-oxobutanoate [chloroplast] <-> 3-Methyl-2-oxobutanoate [cytosol]

40. transport, NAR
   Nicotinic acid ribonucleotide [chloroplast] <-> Nicotinic acid ribonucleotide [cytosol]

41. NAD transporter
   NAD+ [cytosol] <-> NAD+ [chloroplast]

42. NO2 transporter
   Nitrite [cytosol] -> Nitrite [chloroplast]

43. O2 diffusion
   O2, oxygen [cytosol] <-> O2, oxygen [chloroplast]

44. Phe exporter
   Phenylalanine [chloroplast] -> Phenylalanine [cytosol]

45. Polyol transporter 5
   D-Ribose [cytosol] -> D-Ribose [chloroplast]

46. PRPP exporter
   5-Phosphoribosyl 1-pyrophosphate [chloroplast] -> 5-Phosphoribosyl 1-pyrophosphate [cytosol]

47. Ser exporter
   Serine [chloroplast] -> Serine [cytosol]

48. SO4 diffusion
   Sulfate [cytosol] <-> Sulfate [chloroplast]

49. TP/Pi translocator
   Orthophosphate [cytosol] + Glyceraldehyde 3-phosphate [chloroplast] <-> Orthophosphate [chloroplast] + Glyceraldehyde 3-phosphate [cytosol]

50. TP/Pi translocator
   Orthophosphate [cytosol] + Dihydroxyacetone phosphate [chloroplast] <-> Orthophosphate [chloroplast] + Dihydroxyacetone phosphate [cytosol]

51. transport, dAD
   (R)-N6-dihydrolipoyl-L-lysyl-(protein) [cytosol] <-> (R)-N6-dihydrolipoyl-L-lysyl-(protein) [chloroplast]

52. transport, SA
   Shikimate [chloroplast] <-> Shikimate [cytosol]

53. Lys exporter
   Lysine [chloroplast] -> Lysine [cytosol]

54. ABC Acyl Transporter D family member 2, chloroplastic
   [FA0705] CoA 16:0 [Palmitoyl-CoA] [outerChloroplastEnvelopeMembrane] -> [FA0705] CoA 16:0 [Palmitoyl-CoA] [cytosol]

55. ABC Acyl Transporter D family member 2, chloroplastic
   [FA0705] CoA 18:0 [Stearoyl-CoA] [outerChloroplastEnvelopeMembrane] -> [FA0705] CoA 18:0 [Stearoyl-CoA] [cytosol]

56. ABC Acyl Transporter D family member 2, chloroplastic
   [FA0705] CoA 18:1(9Z) [Oleoyl-CoA] [outerChloroplastEnvelopeMembrane] -> [FA0705] CoA 18:1(9Z) [Oleoyl-CoA] [cytosol]

57. protein FATTY ACID EXPORT 1, chloroplastic
   [FA0101] FA 16:0 [chloroplast] -> [FA0101] FA 16:0 [outerChloroplastEnvelopeMembrane]

58. protein FATTY ACID EXPORT 1, chloroplastic
   [FA0101] FA 18:0 [chloroplast] -> [FA0101] FA 18:0 [outerChloroplastEnvelopeMembrane]

59. Protein FATTY ACID EXPORT 1, chloroplastic
   [FA0101] FA 18:1(9Z) [chloroplast] -> [FA0101] FA 18:1(9Z) [outerChloroplastEnvelopeMembrane]

60. transport, PC
   [GP0101] PC(16:0/18:2(9Z,12Z)) [cytosol] <-> [GP0101] PC(16:0/18:2(9Z,12Z)) [outerChloroplastEnvelopeMembrane]

61. transport, PC
   [GP0101] PC(18:1(9Z)_18:2(9Z,12Z)) [cytosol] <-> [GP0101] PC(18:1(9Z)_18:2(9Z,12Z)) [outerChloroplastEnvelopeMembrane]

62. transport, PC
   [GP0101] PC(18:2(9Z,12Z)/18:2(9Z,12Z)) [cytosol] <-> [GP0101] PC(18:2(9Z,12Z)/18:2(9Z,12Z)) [outerChloroplastEnvelopeMembrane]

63. transport, PA
   [GP1001] PA(16:0/18:2(9Z,12Z)), eukaryotic [outerChloroplastEnvelopeMembrane] -> [GP1001] PA(16:0/18:2(9Z,12Z)), eukaryotic [chloroplastMembrane]

64. transport, PA
   [GP1001] PA(18:1(9Z)_18:2(9Z,12Z)) [outerChloroplastEnvelopeMembrane] -> [GP1001] PA(18:1(9Z)_18:2(9Z,12Z)) [chloroplastMembrane]

65. transport, PA
   [GP1001] PA(18:2(9Z,12Z)/18:2(9Z,12Z)) [outerChloroplastEnvelopeMembrane] -> [GP1001] PA(18:2(9Z,12Z)/18:2(9Z,12Z)) [chloroplastMembrane]

66. fatty acid binding proteins
   [FA0705] CoA 18:2(9Z,12Z) [Linoleoyl-CoA] [chloroplastMembrane] -> [FA0705] CoA 18:2(9Z,12Z) [Linoleoyl-CoA] [cytosol]

67. fatty acid binding proteins
   [FA0705] CoA 18:3(9Z,12Z,15Z) [Linolenoyl-CoA] [chloroplastMembrane] -> [FA0705] CoA 18:3(9Z,12Z,15Z) [Linolenoyl-CoA] [cytosol]

68. transport, beta-GG
   3-beta-D-Galactosyl-sn-glycerol [chloroplast] <-> 3-beta-D-Galactosyl-sn-glycerol [cytosol]

69. transport, OPDA
   [FA0201] FA 18:4;O [(15Z)-12-Oxophyto-10,15-dienoate] [chloroplastMembrane] <-> [FA0201] FA 18:4;O [(15Z)-12-Oxophyto-10,15-dienoate] [cytosol]

70. transport, tRNA
   tRNA(Glu) [cytosol] <-> tRNA(Glu) [chloroplast]

71. adomet / adohcy exchange
   S-Adenosylmethionine [chloroplast] + Adenosylhomocysteine [cytosol] <-> Adenosylhomocysteine [chloroplast] + S-Adenosylmethionine [cytosol]
   Note: see doi.org/10.1104/pp.106.086975 , doi.org/10.3389/fpls.2021.643403

72. Ammonia transporter
   Ammonia [cytosol] -> Ammonia [chloroplast]

73. Xanthoxin transporter, precursor for ABA production
   Xanthoxin [chloroplast] -> Xanthoxin [cytosol]
   Note: 10.1073/pnas.2502160122

74. p-ABA transporter, precursor for THF production
   4-Aminobenzoate; p-ABA [chloroplast] -> 4-Aminobenzoate; p-ABA [cytosol] + THF biosynthesis ex-/import constraint [chloroplast]
   Note: 10.1111/j.1399-3054.2006.00587.x

75. Tr_THF
   5,6,7,8-Tetrahydrofolate [cytosol] + THF biosynthesis ex-/import constraint [chloroplast] <-> 5,6,7,8-Tetrahydrofolate [chloroplast]
   Note: 10.1111/j.1399-3054.2006.00587.x

76. trans-zeatin riboside transporter, precursor for zeatin/cytokininin production
   trans-Zeatin riboside [chloroplast] -> trans-Zeatin riboside [cytosol]

77. riboflavin transporter
   Riboflavin [chloroplast] -> Riboflavin [cytosol]
   Note: Riboflavin produced in chloroplasts and metabolized in plastid, cytosol, mitochondrion according to Sandoval et al 2008 ( 10.1074/jbc.M803416200 )

78. 2-Oxoglutaramate transporter
   2-Oxoglutaramate [cytosol] -> 2-Oxoglutaramate [chloroplast]

79. 2-Oxosuccinamate transporter
   2-Oxosuccinamate [cytosol] -> 2-Oxosuccinamate [chloroplast]

80. Transport of Deoxycytidine from rest of the cell
   Deoxycytidine [cytosol] -> Deoxycytidine [chloroplast]
   Note: Cytidine synthesis occurs in the cytosol exclusively, but the reactions downstream are identified in chloroplast

81. Transport of dCMP from rest of the cell
   dCMP [cytosol] -> dCMP [chloroplast]
   Note: Cytidine synthesis occurs in the cytosol exclusively, but the reactions downstream are identified in chloroplast

82. Sucrose transporter
   Sucrose [cytosol] -> Sucrose [chloroplast]
   Genes: AT5G59250

83. 3-Aminopropanal transporter
   3-Aminopropanal [cytosol] -> 3-Aminopropanal [chloroplast]
   Note: Uniprot information of subcellular localization of enzymes producing or consuming 3-Aminopropanal

84. Transport of Lactoylglutathione to rest of the cell
   (R)-S-Lactoylglutathione [chloroplast] -> (R)-S-Lactoylglutathione [cytosol]
   Note: Evidence for production exists (Q8W593); further pathway unclear; export for metabolism in mitochondria

85. Transport of Methylglyoxal from rest of the cell
   Methylglyoxal [cytosol] -> Methylglyoxal [chloroplast]
   Note: There is evidence for de-toxification of Methylglyoxal, so add import

86. Transport of alpha,alpha-Trehalose to rest of the cell
   alpha,alpha-Trehalose [chloroplast] -> alpha,alpha-Trehalose [cytosol]

87. Transport of GDP-L-fucose to rest of the cell
   GDP-L-fucose [chloroplast] -> GDP-L-fucose [cytosol]
   Note: required for cell wall biosynthesis doi.org/10.1104/pp.103.022368

88. Transport of Octanoic acid to rest of the cell
   Octanoic acid [chloroplast] -> Octanoic acid [cytosol]
   Note: Evidence for enzymes producing is there, but furhter fate is unclear

89. Transport of Decanoic acid to rest of the cell
   Decanoic acid [chloroplast] -> Decanoic acid [cytosol]
   Note: Evidence for enzymes producing is there, but furhter fate is unclear

90. Transport of Dodecanoic acid to rest of the cell
   Dodecanoic acid [chloroplast] -> Dodecanoic acid [cytosol]
   Note: Evidence for enzymes producing is there, but furhter fate is unclear

91. Transport of Tetradecanoic acid to rest of the cell
   Tetradecanoic acid [chloroplast] -> Tetradecanoic acid [cytosol]
   Note: Evidence for enzymes producing is there, but furhter fate is unclear

92. Transport of 9beta-Pimara-7,15-diene to rest of the cell
   9beta-Pimara-7,15-diene [chloroplast] -> 9beta-Pimara-7,15-diene [cytosol]
   Note: precursor for oryzallexins, but further pathway's sub-cellular localization unknown doi.org/10.1111/j.1365-313x.2010.04408.x

93. Transport of Sandaracopimaradiene to rest of the cell
   (+)-Sandaracopimaradiene [chloroplast] -> (+)-Sandaracopimaradiene [cytosol]
   Note: precursor for oryzallexins, but further pathway's sub-cellular localization unknown dx.doi.org/10.1104/pp.111.187518

94. Transport of ent-Isokaurene to rest of the cell
   ent-Isokaurene [chloroplast] -> ent-Isokaurene [cytosol]
   Note: Diterpene synthesized in chloroplasts, but further pathway's sub-cellular localization unknown 10.1016/j.febslet.2011.09.038

95. Transport of primary fluorescent chlorophyll catabolite to rest of the cell
   Primary fluorescent chlorophyll catabolite [chloroplast] -> Primary fluorescent chlorophyll catabolite [cytosol]

96. Transport of ent-kaurene to rest of the cell
   ent-Kaurene [chloroplast] -> ent-Kaurene [cytosol]

97. Transport of alpha-Tocopherol to rest of the cell
   alpha-Tocopherol [chloroplast] -> alpha-Tocopherol [cytosol]

98. Transport of Pyridoxal phosphate; vitamin B6 from rest of the cell
   Pyridoxal phosphate [cytosol] -> Pyridoxal phosphate [chloroplast]
   Note: Biosynthesis is cytosolic (doi.org/10.1073/pnas.0506228102) but B6 and enzymes interconverting its vitamers have been found in chloroplasts (e.g. doi.org/10.1016/j.plaphy.2010.10.003)

99. Diffusion of selenate (analogously to SO4)
   Selenate [cytosol] <-> Selenate [chloroplast]

100. Transport of Selenohomocysteine
   Selenohomocysteine [chloroplast] -> Selenohomocysteine [cytosol]

101. Choline transporter
   Choline [cytosol] -> Choline [chloroplast]
   Note: 10.1006/MBEN.2000.0158

102. transport of tryptophan
   L-Tryptophan [chloroplast] -> Melatonin biosynthesis ex-/import constraint [chloroplast] + L-Tryptophan [cytosol]

103. transport of serotonin
   Melatonin biosynthesis ex-/import constraint [chloroplast] + Serotonin [cytosol] -> Serotonin [chloroplast]

104. transport of 5-methoxytryptamine
   Melatonin biosynthesis ex-/import constraint [chloroplast] + 5-Methoxytryptamine [cytosol] -> 5-Methoxytryptamine [chloroplast]

105. transport of N-Acetylserotonin
   N-Acetylserotonin [chloroplast] -> Melatonin precursor export pseudo metabolite [chloroplast] + N-Acetylserotonin [cytosol]

106. transport of melatonin
   Melatonin [chloroplast] -> Melatonin precursor export pseudo metabolite [chloroplast] + Melatonin [cytosol]

107. CO diffusion of the chloroplast
   CO [chloroplast] -> CO [cytosol]
   Note: Unclear fate; let CO be exported

108. Transport of Putrescine to rest of the cell
   Putrescine [chloroplast] -> Putrescine [cytosol]
   Note: Necessary based on enzymes producing/consuming putrescine

109. Transport of Succinate to rest of the cell
   Succinate [chloroplast] -> Succinate [cytosol]
   Note: Fate of succinate in chloroplasts of plants is unknown; export it

110. Transport of myo-Inositol to rest of the cell
   myo-Inositol [chloroplast] -> myo-Inositol [cytosol]
   Note: Known to be shared in the whole plant doi.org/10.1105/tpc.10.5.753 doi.org/10.1111/j.1365-3040.1996.tb00023.x

111. t TPT DAP
   Orthophosphate [cytosol] + Dihydroxyacetone phosphate [chloroplast] + 3-Phosphoglycerate [cytosol] -> Orthophosphate [chloroplast] + Dihydroxyacetone phosphate [cytosol] + 3-Phosphoglycerate [chloroplast]

112. TP/Pi translocator
   Orthophosphate [cytosol] + 3-Phosphoglycerate [chloroplast] <-> Orthophosphate [chloroplast] + 3-Phosphoglycerate [cytosol]

113. t TPT G3P
   Orthophosphate [cytosol] + Glyceraldehyde 3-phosphate [chloroplast] + 3-Phosphoglycerate [cytosol] -> Orthophosphate [chloroplast] + Glyceraldehyde 3-phosphate [cytosol] + 3-Phosphoglycerate [chloroplast]